Cyanate Degradation (SMP0354830)

Organism: Salmonella enterica subsp. enterica serovar Typhimurium str. LT2
Category: Metabolite Pathway / Metabolic
Propagated by homology from SMP0002111

Description:
The cyanate degradation pathway begins with the transportation of cyanate into the cytosol through a cynX transporter. Once inside the cytosol cyanate reacts with hydrogen carbonate and a hydrogen ion through a cyanase resulting in the release of carbon dioxide and carbamate. Carbamate reacts spontaneously with hydrogen resulting in the release of ammonium and carbon dioxide. Carbon dioxide reacts with water through carbonic anhydrase resulting in the release of hydrogen ion and hydrogen carbonate.